Lysine biosynthesis in an organism or community that the file does not name
Subsystem of gel_reference_model (margu2/iGEL604-GEM), a genome-scale metabolic model of an organism or community that the file does not name. It holds 12 reactions and 11 genes.

1. ATP:L-aspartate 4-phosphotransferase (R00480), EC 2.7.2.4
   ATP + L-Aspartate ⇌ ADP + 4-Phospho-L-aspartate  (system)
   Genes: IB49_08370 or IB49_16615
   Note: Included by getKEGGModelForOrganism (without HMMs)

2. L-Aspartate-4-semialdehyde:NADP+ oxidoreductase (phosphorylating) (R02291), EC 1.2.1.11
   NADP+ + Orthophosphate + L-Aspartate 4-semialdehyde ⇌ NADPH + H+ + 4-Phospho-L-aspartate  (system)
   Genes: IB49_16610
   Note: Included by getKEGGModelForOrganism (without HMMs)

3. N6-Acetyl-LL-2,6-diaminoheptanedioate amidohydrolase (R02733), EC 3.5.1.47
   H2O + N6-Acetyl-LL-2,6-diaminoheptanedioate ⇌ Acetate + LL-2,6-Diaminoheptanedioate  (system)
   Genes: IB49_15525
   Note: Included by getKEGGModelForOrganism (without HMMs)

4. N-Succinyl-LL-2,6-diaminoheptanedioate amidohydrolase (R02734), EC 3.5.1.18
   H2O + N-Succinyl-LL-2,6-diaminoheptanedioate ⇌ Succinate + LL-2,6-Diaminoheptanedioate  (system)
   Genes: IB49_06015
   Note: Included by getKEGGModelForOrganism (without HMMs)

5. LL-2,6-Diaminoheptanedioate 2-epimerase (R02735), EC 5.1.1.7
   LL-2,6-Diaminoheptanedioate ⇌ meso-2,6-Diaminoheptanedioate  (system)
   Genes: IB49_06885
   Note: Included by getKEGGModelForOrganism (without HMMs)

6. meso-2,6-diaminoheptanedioate carboxy-lyase (L-lysine-forming) (R00451), EC 4.1.1.20
   meso-2,6-Diaminoheptanedioate ⇌ CO2 + L-Lysine  (system)
   Genes: IB49_03300
   Note: Included by getKEGGModelForOrganism (without HMMs)

7. UDP-N-acetylmuramoyl-L-alanyl-D-glutamate:(L)-meso-2,6-diaminoheptanedioate gamma-ligase (ADP-forming); (R02788), EC 6.3.2.13
   ATP + meso-2,6-Diaminoheptanedioate + UDP-N-acetylmuramoyl-L-alanyl-D-glutamate ⇌ ADP + Orthophosphate + UDP-N-acetylmuramoyl-L-alanyl-gamma-D-glutamyl-meso-2,6-diaminopimelate  (system)
   Genes: IB49_15845
   Note: Included by getKEGGModelForOrganism (without HMMs)

8. 2,3,4,5-tetrahydrodipicolinate:NAD+ 4-oxidoreductase (R04198), EC 1.17.1.8
   H2O + NAD+ + 2,3,4,5-Tetrahydrodipicolinate ⇌ NADH + H+ + (2S,4S)-4-Hydroxy-2,3,4,5-tetrahydrodipicolinate  (system)
   Genes: IB49_02690
   Note: Included by getKEGGModelForOrganism (without HMMs)

9. 2,3,4,5-tetrahydrodipicolinate:NADP+ 4-oxidoreductase (R04199), EC 1.17.1.8
   H2O + NADP+ + 2,3,4,5-Tetrahydrodipicolinate ⇌ NADPH + H+ + (2S,4S)-4-Hydroxy-2,3,4,5-tetrahydrodipicolinate  (system)
   Genes: IB49_02690
   Note: Included by getKEGGModelForOrganism (without HMMs)

10. L-aspartate-4-semialdehyde hydro-lyase [adding pyruvate and cyclizing; (2S,4S)-4-hydroxy-2,3,4,5-tetrahydrodipicolinate-forming] (R10147), EC 4.3.3.7
   Pyruvate + L-Aspartate 4-semialdehyde ⇌ H2O + (2S,4S)-4-Hydroxy-2,3,4,5-tetrahydrodipicolinate  (system)
   Genes: IB49_16620
   Note: Included by getKEGGModelForOrganism (without HMMs)

11. Acetyl-CoA:L-2,3,4,5-tetrahydrodipicolinate N2-acetyltransferase (R04364), EC 2.3.1.89, 2.3.1.-
   H2O + Acetyl-CoA + 2,3,4,5-Tetrahydrodipicolinate ⇌ CoA + N-Acetyl-L-2-amino-6-oxopimelate  (system)
   Genes: IB49_15520
   Note: Included by getKEGGModelForOrganism (without HMMs)

12. L-pyrrolysine synthase (R10013)
   (2R,3R)-3-Methylglutamyl-5-semialdehyde-N6-lysine ⇌ H2O + L-Pyrrolysine  (system)
   Note: Included by getKEGGModelForOrganism (without HMMs). Spontaneous reaction